MetaCyc:3,8-divinyl-chlorophyllide a biosynthesis I (aerobic, light-dependent) in an organism or community that the file does not name
Subsystem of Model Exported from COBRA Toolbox (emilpaulitz/PCM), a genome-scale metabolic model of an organism or community that the file does not name. It holds 6 reactions and 6 genes.

- Nicotinamide adenine dinucleotide phosphate - reduced + O2, oxygen + H+, proton + 13(1)-Hydroxy-magnesium-protoporphyrin IX 13-monomethyl ester => 2 H2O, water + Nicotinamide adenine dinucleotide phosphate + 13(1)-Oxo-magnesium-protoporphyrin IX 13-monomethyl ester in the chloroplast. magnesium-protoporphyrin IX monomethyl ester (oxidative) cyclase (EC 1.14.13.81), encoded by ATBla_1_3G52390.
- 4 H+, proton + Uroporphyrinogen_III => Coproporphyrinogen_III + 4 CO2, carbon dioxide in the chloroplast. uroporphyrinogen III decarboxylase d0 (EC 4.1.1.37), encoded by ATBla_1_2G39650.
- O2, oxygen + 2 H+, proton + Coproporphyrinogen_III => 2 H2O, water + Protoporphyrinogen_IX + 2 CO2, carbon dioxide in the chloroplast. coproporphyrinogen III oxidase d0 (EC 1.3.3.3), encoded by ATBla_1_1G12410.
- 3 O2, oxygen + Protoporphyrinogen_IX => 3 Hydrogen peroxide + Protoporphyrin in the chloroplast. protoporphyrinogen-IX:oxygen oxidoreductase (EC 1.3.3.4), encoded by ATBla_1_4G11730.
- O2, oxygen + 2 H+, proton + Coproporphyrinogen_III => 2 H2O, water + Protoporphyrinogen_IX + 2 CO2, carbon dioxide in the chloroplast. coproporphyrinogen III oxidase d0 (EC 1.3.3.3), encoded by ATBla_1_4G13310.
- 4 H+, proton + Uroporphyrinogen_III => Coproporphyrinogen_III + 4 CO2, carbon dioxide in the chloroplast. uroporphyrinogen III decarboxylase d0 (EC 4.1.1.37), encoded by ATBla_1_3G24010.

Genes: ATBla_1_1G12410, ATBla_1_4G13310, ATBla_1_3G52390, ATBla_1_4G11730, ATBla_1_2G39650, ATBla_1_3G24010